Cardiolipin Biosynthesis CL(i-15:0/17:0/18:0/i-18:0) (SMP0317675, PW323342)

Organism: Mus musculus
Category: Metabolite Pathway / Metabolic
Propagated by homology from PW239368

Reactions among these elements
1. Dihydroxyacetone phosphate + NADH => Glycerol 3-phosphate + NAD; catalyst: Glycerol-3-phosphate dehydrogenase [NAD(+)], cytoplasmic (Gpd1)
2. Isopentadecanoyl-CoA + Glycerol 3-phosphate => Coenzyme A + LysoPA(i-15:0/0:0); catalyst: Glycerol-3-phosphate acyltransferase

Proteins
Glycerol-3-phosphate dehydrogenase [NAD(+)], cytoplasmic (Gpd1, P13707); Glycerol-3-phosphate dehydrogenase [NAD(+)], cytoplasmic (Gpd1, Q5DTS5); 1-Acyl-sn-glycerol-3-phosphate acyltransferase epsilon (Agpat5, Q9D1E8); 1-acyl-sn-glycerol-3-phosphate acyltransferase epsilon (Agpat5, Q8CGN6); Phosphatidate cytidylyltransferase 2 (Cds2, Q99L43); Phosphatidate cytidylyltransferase 2 (Cds2, Q6NSU1); CDP-diacylglycerol--glycerol-3-phosphate 3-phosphatidyltransferase, mitochondrial (Pgs1, Q8BHF7); CDP-diacylglycerol--glycerol-3-phosphate 3-phosphatidyltransferase, mitochondrial (Pgs1, Q8R4R7); Phosphatidylglycerophosphatase and protein-tyrosine phosphatase 1 (Ptpmt1, Q66GT5); Phosphatidylglycerophosphatase and protein-tyrosine phosphatase 1 (Ptpmt1, Q9D622); Glycerol-3-phosphate acyltransferase; Cardiolipin synthase

Genes in the diagram
Gpam, Crls1

Metabolites
Coenzyme A; Cytidine monophosphate; Cytidine triphosphate; Dihydroxyacetone phosphate; Glycerol 3-phosphate; Heptadecanoyl-CoA; Hydrogen Ion; Isopentadecanoyl-CoA; LysoPA(i-15:0/0:0); NAD; NADH; PG(16:0/16:0); Phosphate; Pyrophosphate; Water

Summary
Cardiolipin (CL) is an important component of the inner mitochondrial membrane where it constitutes about 20% of the total lipid composition. It is essential for the optimal function of numerous enzymes that are involved in mitochondrial energy metabolism (Wikipedia). Cardiolipin biosynthesis occurs mainly in the mitochondria, but there also exists an alternative synthesis route for CDP-diacylglycerol that takes place in the endoplasmic reticulum. This second route may supplement this pathway. All membrane-localized enzymes are coloured dark green in the image. First, dihydroxyacetone phosphate (or glycerone phosphate) from glycolysis is used by the cytosolic enzyme glycerol-3-phosphate dehydrogenase [NAD(+)] to synthesize sn-glycerol 3-phosphate. Second, the mitochondrial outer membrane enzyme glycerol-3-phosphate acyltransferase esterifies an acyl-group to the sn-1 position of sn-glycerol 3-phosphate to form 1-acyl-sn-glycerol 3-phosphate (lysophosphatidic acid or LPA). Third, the enzyme 1-acyl-sn-glycerol-3-phosphate acyltransferase converts LPA into phosphatidic acid (PA or 1,2-diacyl-sn-glycerol 3-phosphate) by esterifying an acyl-group to the sn-2 position of the glycerol backbone. PA is then transferred to the inner mitochondrial membrane to continue cardiolipin synthesis. Fourth, magnesium-dependent phosphatidate cytidylyltransferase catalyzes the conversion of PA into CDP-diacylglycerol. Fifth, CDP-diacylglycerol--glycerol-3-phosphate 3-phosphatidyltransferase synthesizes phosphatidylglycerophosphate (PGP). Sixth, phosphatidylglycerophosphatase and protein-tyrosine phosphatase dephosphorylates PGP to form phosphatidylglycerol (PG). Last, cardiolipin synthase catalyzes the synthesis of cardiolipin by transferring a phosphatidyl group from a second CDP-diacylglycerol to PG. It requires a divalent metal cation cofactor.

References
PMID 3027100, PMID 3755721, PMID 3015943, PMID 1721057, PMID 16682971, PMID 16141072